platelet (rlecover007/CHEME7700_FinalProject): Tyrosine metabolism
Organism: Homo sapiens
24 reactions and 26 genes.

1. tyrosine 3-monooxygenase (TYR3MO2)
   O2 + Tetrahydrobiopterin + L-Tyrosine => 3,4-Dihydroxy-L-phenylalanine + Tetrahydrobiopterin-4a-carbinolamine  (cytoplasm)
   Genes: (TH) or (TH) or (TH)

2. 3-Hydroxy-L-tyrosine carboxy-lyase (3HLYTCL), EC 4.1.1.28
   3,4-Dihydroxy-L-phenylalanine + H+ => CO2 + Dopamine  (cytoplasm)
   Genes: DDC

3. 4-(2-Aminoethyl)-1,2-benzenediol:oxygen oxidoreductase(deaminating)(flavin-containing) (42A12BOOX), EC 1.4.3.21, 1.4.3.4, 1.4.9.2
   Dopamine + H2O + O2 => 3,4-Dihydroxyphenylacetaldehyde + Hydrogen peroxide + Ammonium  (cytoplasm)
   Genes: (MAOB) or (AOC3) or (AOC1) or (AOC2) or (AOC2) or (MAOA)

4. 3,4-Dihydroxyphenylacetaldehyde:NAD+ oxidoreductase (34DHPLACOX)
   3,4-Dihydroxyphenylacetaldehyde + H2O + NAD+ => 3,4-Dihydroxyphenylacetate + 2 H+ + NADH  (cytoplasm)
   Genes: (ALDH3A1) or (ALDH3B2) or (ALDH1A3) or (ALDH3B1)

5. 3,4-Dihydroxyphenylacetate:amet O-methyltransferase (34DHPHAMT), EC 2.1.1.6
   3,4-Dihydroxyphenylacetate + S-Adenosyl-L-methionine => S-Adenosyl-L-homocysteine + H+ + Homovanillate  (cytoplasm)
   Genes: (COMT) or (COMT)

6. 3-Methoxy-4-hydroxyphenylacetaldehyde:NAD+ oxidoreductase (3M4HDXPAC), EC 1.2.1.5
   3-Methoxy-4-hydroxyphenylacetaldehyde + H2O + NAD+ <=> 2 H+ + Homovanillate + NADH  (cytoplasm)
   Genes: (ALDH3A1) or (ALDH3B1) or (ALDH3B2) or (ALDH1A3)

7. dopamine beta-monooxygenase (DOPABMO), EC 1.14.17.1
   L-Ascorbate + Dopamine + O2 => Dehydroascorbate + H2O + Norepinephrine  (cytoplasm)
   Genes: (MOXD1) or (DBH)

8. noradrenaline N-methyltransferase (NORANMT), EC 2.1.1.28
   S-Adenosyl-L-methionine + Norepinephrine => Adrenaline + S-Adenosyl-L-homocysteine + H+  (cytoplasm)
   Genes: PNMT

9. Norepinephrine Sulfotransferase (NRPPHRSULT)
   Norepinephrine + 3'-Phosphoadenylyl sulfate => H+ + Sulfate derivative of norepinephrine + Adenosine 3',5'-bisphosphate  (cytoplasm)
   Genes: (SULT1A3) or (SULT1A3) or (SULT1A3)

10. Dopamine:amet O-methyltransferase (DOPAMT), EC 2.1.1.6
   S-Adenosyl-L-methionine + Dopamine => 3-Methoxytyramine + S-Adenosyl-L-homocysteine + H+  (cytoplasm)
   Genes: (COMT) or (COMT)

11. 3-Methoxytyramine:oxygen oxidoreductase (deaminating) (3MOXTYROX), EC 1.4.3.4
   3-Methoxytyramine + H2O + O2 => 3-Methoxy-4-hydroxyphenylacetaldehyde + Hydrogen peroxide + Ammonium  (cytoplasm)
   Genes: (MAOA) or (MAOB)

12. Dopamine Sulfotransferase (DOPASULT), EC 2.8.2.1
   Dopamine + 3'-Phosphoadenylyl sulfate => Dopamine 3-O-sulfate + H+ + Adenosine 3',5'-bisphosphate  (cytoplasm)
   Genes: (SULT1A2) or (SULT1A1) or (SULT1A2) or (SULT1A3) or (SULT1A1) or (SULT1A3) or (SULT1A1) or (SULT1A1) or (SULT1A3) or (SULT1A1)

13. L-Tyrosine carboxy-lyase (TYRCBOX), EC 4.1.1.25, 4.1.1.28
   H+ + L-Tyrosine => CO2 + Tyramine  (cytoplasm)
   Genes: DDC

14. Tyramine Sulfotransferase (TYMSULT)
   3'-Phosphoadenylyl sulfate + Tyramine => H+ + Adenosine 3',5'-bisphosphate + Tyramine O-sulfate  (cytoplasm)
   Genes: (SULT1A3) or (SULT1A3) or (SULT1A1) or (SULT1A1) or (SULT1A1) or (SULT1A3) or (SULT1A1) or (SULT1A1)

15. Tyramine:oxygen oxidoreductase(deaminating)(flavin-containing) (cytosol) (TYROXDAc), EC 1.4.3.21, 1.4.3.22, 1.4.3.4
   H2O + O2 + Tyramine => 4-Hydroxyphenylacetaldehyde + Hydrogen peroxide + Ammonium  (cytoplasm)
   Genes: (MAOA) or (MAOB)

16. 4-Hydroxyphenylacetaldehyde:NADP+ oxidoreductase (4HOXPACDOX(NADP))
   4-Hydroxyphenylacetaldehyde + H2O + NADP+ <=> 4-Hydroxyphenylacetate + 2 H+ + NADPH  (cytoplasm)
   Genes: (ALDH3B2) or (ALDH1A3) or (ALDH3B1) or (ALDH3A1)

17. Tyrosine:dopa oxidase (TYRDOPO), EC 1.14.18.1
   O2 + 2 L-Tyrosine => 2 3,4-Dihydroxy-L-phenylalanine  (cytoplasm)
   Genes: TYR

18. tyrosine transaminase (TYRTA), EC 2.6.1.1, 2.6.1.5, 2.6.1.57
   2-Oxoglutarate + L-Tyrosine <=> 3-(4-Hydroxyphenyl)pyruvate + L-Glutamate  (cytoplasm)
   Genes: GOT1

19. 4-Hydroxyphenylpyruvate:oxygen oxidoreductase (34HPPOR), EC 1.13.11.27
   3-(4-Hydroxyphenyl)pyruvate + O2 => CO2 + Homogentisate  (cytoplasm)
   Genes: HPD

20. Homogentisate:oxygen 1,2-oxidoreductase (decyclizing) (HGNTOR), EC 1.13.11.5
   Homogentisate + O2 => 4-Maleylacetoacetate + H+  (cytoplasm)
   Genes: HGD

21. maleylacetoacetate isomerase (MACACI), EC 5.2.1.2
   4-Maleylacetoacetate => 4-Fumarylacetoacetate  (cytoplasm)
   Genes: (GSTZ1) or (GSTZ1) or (GSTZ1)

22. fumarylacetoacetase (FUMAC), EC 3.7.1.2
   4-Fumarylacetoacetate + H2O => Acetoacetate + Fumarate + H+  (cytoplasm)
   Genes: FAH

23. formaldehyde dehydrogenase (FALDH), EC 1.1.1.284, 1.2.1.1
   Formaldehyde + Reduced glutathione + NAD+ <=> S-Formylglutathione + H+ + NADH  (cytoplasm)
   Genes: ADH5

24. S-Formylglutathione hydralase (SFGTH)
   S-Formylglutathione + H2O <=> Formate + Reduced glutathione + H+  (cytoplasm)
   Genes: ESD

Genes: COMT, ALDH3A1, ALDH3B2, ALDH1A3, ALDH3B1, HPD, DDC, MAOA, MAOB, AOC3, AOC1, AOC2, MOXD1, DBH, SULT1A2, SULT1A1, SULT1A3, ADH5, FAH, HGD, GSTZ1, PNMT, ESD, TH, TYR, GOT1